Primary bile acid biosynthesis in Agathobacter rectalis ATCC 33656
Subsystem of 515619.6 (emmamglass/Bacterial_Pathogens_GENRE_Database), a genome-scale metabolic model of Agathobacter rectalis ATCC 33656. It holds 4 reactions and 2 genes.
The model file names no subsystems; reactions are grouped by the subsystem or pathway that their identifiers have in BiGG, VMH, KEGG or MetaCyc, so a group may be only a fragment of its pathway.
Identifiers like elim:B2M23_16225 are KEGG genes, often of other species, which seem to stand in for this genome's matching genes.

- Glycochenodeoxycholate + H2O <-> Chenodiol + Glycine in the cytosol. Glycochenodeoxycholate amidohydrolase (EC 3.5.1.24), encoded by elim:B2M23_16225 or liv:LIV_2050.
- Glycocholate + H2O <-> Cholate + Glycine in the cytosol. Glycocholate amidohydrolase (EC 3.5.1.24), encoded by elim:B2M23_16225 or liv:LIV_2050.
- Taurocholate + H2O <-> Taurine + Cholate in the cytosol. Taurocholate amidohydrolase (EC 3.5.1.24), encoded by elim:B2M23_16225 or liv:LIV_2050.
- Taurochenodeoxycholate + H2O <-> Taurine + Chenodiol in the cytosol. chenodeoxycholoyltaurine amidohydrolase (EC 3.5.1.24, 3.5.1.74), encoded by elim:B2M23_16225 or liv:LIV_2050.

Genes: elim:B2M23_16225, liv:LIV_2050